A KEGG organism pathway
Organism: Halobacteriovorax sp. BALOs_7 (Prokaryotes > Bacteria > Bdellovibrionota > Halobacteriovorax)
Derived from the reference map by orthology, which does not show that the pathway is active here.

## Reaction sequence 1
1. UMP <=> UDP. ATP + UMP <=> ADP + UDP (R00158, EC 2.7.4.22). Catalysed by uridylate kinase: pyrH (BALOs_0250).
2. UDP <=> UTP. ATP + UDP <=> ADP + UTP (R00156, EC 2.7.4.6). Catalysed by nucleoside-diphosphate kinase: BALOs_1977.
3. UTP => CTP. ATP + UTP + Ammonia <=> ADP + Orthophosphate + CTP (R00571, EC 6.3.4.2). Catalysed by CTP synthase: BALOs_2144. Alternatively: ATP + UTP + L-Glutamine + H2O <=> ADP + Orthophosphate + CTP + L-Glutamate (R00573, EC 6.3.4.2). Catalysed by CTP synthase: BALOs_2144.
4. CTP <=> CDP. ATP + CDP <=> ADP + CTP (R00570, EC 2.7.4.6). Catalysed by nucleoside-diphosphate kinase: BALOs_1977.

## Reaction sequence 2
1. L-Aspartate => Iminoaspartate. L-Aspartate + Oxygen <=> Iminoaspartate + Hydrogen peroxide (R00481, EC 1.4.3.16). Catalysed by L-aspartate oxidase: nadB (BALOs_2818).
2. Iminoaspartate => Quinolinate. Quinolinate + 2 H2O + Orthophosphate <=> Iminoaspartate + Glycerone phosphate (R04292, EC 2.5.1.72). Catalysed by quinolinate synthase: nadA (BALOs_2715).
3. Quinolinate => Nicotinate D-ribonucleotide. Nicotinate D-ribonucleotide + Diphosphate + CO2 <=> Quinolinate + 5-Phospho-alpha-D-ribose 1-diphosphate (R03348, EC 2.4.2.19). Catalysed by nicotinate-nucleotide pyrophosphorylase (carboxylating): nadC (BALOs_2819).
4. Nicotinate D-ribonucleotide => Deamino-NAD+. ATP + Nicotinate D-ribonucleotide <=> Diphosphate + Deamino-NAD+ (R03005, EC 2.7.7.18). Catalysed by nicotinate-nucleotide adenylyltransferase: nadD (BALOs_1149).
5. Deamino-NAD+ => NAD+. ATP + Deamino-NAD+ + L-Glutamine + H2O <=> AMP + Diphosphate + NAD+ + L-Glutamate (R00257, EC 6.3.5.1). Catalysed by NAD+ synthase (glutamine-hydrolysing): BALOs_1870.

## Reaction sequence 3
1. Pantothenate => D-4'-Phosphopantothenate. ATP + Pantothenate <=> ADP + D-4'-Phosphopantothenate (R03018, EC 2.7.1.33). Catalysed by type III pantothenate kinase: coaX (BALOs_0462).
2. D-4'-Phosphopantothenate => (R)-4'-Phosphopantothenoyl-L-cysteine. CTP + D-4'-Phosphopantothenate + L-Cysteine <=> CMP + Diphosphate + (R)-4'-Phosphopantothenoyl-L-cysteine (R04231, EC 6.3.2.5). Catalysed by phosphopantothenoylcysteine decarboxylase / phosphopantothenate---cysteine ligase: coaBC (BALOs_0461).
3. (R)-4'-Phosphopantothenoyl-L-cysteine => Pantetheine 4'-phosphate. (R)-4'-Phosphopantothenoyl-L-cysteine <=> Pantetheine 4'-phosphate + CO2 (R03269, EC 4.1.1.36). Catalysed by phosphopantothenoylcysteine decarboxylase / phosphopantothenate---cysteine ligase: coaBC.
4. Pantetheine 4'-phosphate => Dephospho-CoA. ATP + Pantetheine 4'-phosphate <=> Diphosphate + Dephospho-CoA (R03035, EC 2.7.7.3). Catalysed by pantetheine-phosphate adenylyltransferase: BALOs_2357.
5. Dephospho-CoA => CoA. ATP + Dephospho-CoA <=> ADP + CoA (R00130, EC 2.7.1.24). Catalysed by dephospho-CoA kinase: coaE (BALOs_0437).

## Reaction sequence 4
1. IMP => N6-(1,2-Dicarboxyethyl)-AMP. GTP + IMP + L-Aspartate <=> GDP + Orthophosphate + N6-(1,2-Dicarboxyethyl)-AMP (R01135, EC 6.3.4.4). Catalysed by adenylosuccinate synthase: BALOs_0403.
2. N6-(1,2-Dicarboxyethyl)-AMP => AMP. N6-(1,2-Dicarboxyethyl)-AMP <=> Fumarate + AMP (R01083, EC 4.3.2.2). Catalysed by adenylosuccinate lyase: purB (BALOs_2149).
3. AMP => ADP. ATP + AMP <=> 2 ADP (R00127, EC 2.7.4.3). Catalysed by adenylate kinase: BALOs_2887.
4. ADP => ATP. ATP + NDP <=> ADP + Nucleoside triphosphate (R00331, EC 2.7.4.6). Catalysed by nucleoside-diphosphate kinase: BALOs_1977.

## Reaction sequence 5
1. Octanoyl-[acp] => [Lipoyl-carrier protein E2]-N6-octanoyl-L-lysine. Octanoyl-[acp] + Lipoyl-carrier protein E2 <=> [Lipoyl-carrier protein E2]-N6-octanoyl-L-lysine + Acyl-carrier protein (R12427, EC 2.3.1.181). Catalysed by lipoyl(octanoyl) transferase: lipB (BALOs_1070).
2. [Lipoyl-carrier protein E2]-N6-octanoyl-L-lysine => Enzyme N6-(dihydrolipoyl)lysine. [Lipoyl-carrier protein E2]-N6-octanoyl-L-lysine + [Fe-S] cluster scaffold protein carrying a [4Fe-4S]2+ cluster + 2 S-Adenosyl-L-methionine + 2 Reduced [2Fe-2S] ferredoxin + 8 H+ <=> Enzyme N6-(dihydrolipoyl)lysine + [Fe-S] cluster scaffold protein + 2 Hydrogen sulfide + 4 Fe2+ + 2 L-Methionine + 2 5'-Deoxyadenosine + 2 Oxidized [2Fe-2S] ferredoxin (R12423, EC 2.8.1.8). Catalysed by lipoyl synthase: lipA (BALOs_1071).
3. From the substrate of step 1: Octanoyl-[acp] => [Glycine cleavage system H]-N6-octanoyl-L-lysine. Octanoyl-[acp] + Glycine cleavage system H <=> [Glycine cleavage system H]-N6-octanoyl-L-lysine + Acyl-carrier protein (R12428, EC 2.3.1.181). Catalysed by lipoyl(octanoyl) transferase: lipB.
4. [Glycine cleavage system H]-N6-octanoyl-L-lysine => Dihydrolipoylprotein. [Glycine cleavage system H]-N6-octanoyl-L-lysine + [Fe-S] cluster scaffold protein carrying a [4Fe-4S]2+ cluster + 2 S-Adenosyl-L-methionine + 2 Reduced [2Fe-2S] ferredoxin + 8 H+ <=> Dihydrolipoylprotein + [Fe-S] cluster scaffold protein + 2 Hydrogen sulfide + 4 Fe2+ + 2 L-Methionine + 2 5'-Deoxyadenosine + 2 Oxidized [2Fe-2S] ferredoxin (R12424, EC 2.8.1.8). Catalysed by lipoyl synthase: lipA.

## Reaction sequence 6
1. L-Glutamate => gamma-L-Glutamyl-L-cysteine. ATP + L-Glutamate + L-Cysteine <=> ADP + Orthophosphate + gamma-L-Glutamyl-L-cysteine (R00894, EC 6.3.2.2). Catalysed by glutamate---cysteine ligase: gshA (BALOs_2287).
2. gamma-L-Glutamyl-L-cysteine => Glutathione. ATP + gamma-L-Glutamyl-L-cysteine + Glycine <=> ADP + Orthophosphate + Glutathione (R00497, EC 6.3.2.3). Catalysed by glutathione synthase: BALOs_2367.

## Reaction sequence 7 (genes listed for only part of it)
1. L-Glutamate => L-Glutamyl-tRNA(Glu). tRNA(Glu) + L-Glutamate + ATP <=> L-Glutamyl-tRNA(Glu) + Diphosphate + AMP (R05578, EC 6.1.1.17, 6.1.1.24). Catalysed by glutamyl-tRNA synthetase: gltX1 (BALOs_1877).
2. L-Glutamyl-tRNA(Glu) => (S)-4-Amino-5-oxopentanoate. L-Glutamyl-tRNA(Glu) + NADPH + H+ <=> (S)-4-Amino-5-oxopentanoate + tRNA(Glu) + NADP+ (R04109, EC 1.2.1.70). Catalysed by glutamyl-tRNA reductase: hemA (BALOs_2006).
3. (S)-4-Amino-5-oxopentanoate => 5-Aminolevulinate. 5-Aminolevulinate <=> (S)-4-Amino-5-oxopentanoate (R02272, EC 5.4.3.8). Catalysed by glutamate-1-semialdehyde 2,1-aminomutase: hemL (BALOs_2013).
4. 5-Aminolevulinate => Porphobilinogen. 2 5-Aminolevulinate <=> Porphobilinogen + 2 H2O (R00036, EC 4.2.1.24). Catalysed by porphobilinogen synthase: hemB (BALOs_1333).
5. Porphobilinogen => Hydroxymethylbilane. 4 Porphobilinogen + H2O <=> Hydroxymethylbilane + 4 Ammonia (R00084, EC 2.5.1.61). Catalysed by hydroxymethylbilane synthase: hemC (BALOs_2012).
6. Hydroxymethylbilane => Uroporphyrinogen III. Reaction R03165. No gene is listed for this step.
7. Uroporphyrinogen III => Coproporphyrinogen III. Uroporphyrinogen III <=> Coproporphyrinogen III + 4 CO2 (R03197, EC 4.1.1.37). Catalysed by uroporphyrinogen decarboxylase: hemE (BALOs_2016).
8. Coproporphyrinogen III => Protoporphyrinogen IX. Coproporphyrinogen III + Oxygen <=> Protoporphyrinogen IX + 2 CO2 + 2 H2O (R03220, EC 1.3.3.3). Catalysed by coproporphyrinogen III oxidase: BALOs_1251. Alternatively: Coproporphyrinogen III + 2 S-Adenosyl-L-methionine <=> Protoporphyrinogen IX + 2 CO2 + 2 L-Methionine + 2 5'-Deoxyadenosine (R06895, EC 1.3.98.3). Catalysed by oxygen-independent coproporphyrinogen III oxidase: hemN (BALOs_0914).
9. Protoporphyrinogen IX => Protoporphyrin. Protoporphyrinogen IX + 3 Quinone <=> Protoporphyrin + 3 Hydroquinone (R09489, EC 1.3.5.3). Catalysed by menaquinone-dependent protoporphyrinogen oxidase: hemG (BALOs_0758). Alternatively: Protoporphyrinogen IX + 3 Acceptor <=> Protoporphyrin + 3 Reduced acceptor (R12605, EC 1.3.99.-). Catalysed by protoporphyrinogen IX oxidase: BALOs_2641.
10. Protoporphyrin => Heme. Reaction R00310. No gene is listed for this step.

## Reaction sequence 8 (genes listed for only part of it)
1. GTP => 2,5-Diamino-6-(5-phospho-D-ribosylamino)pyrimidin-4(3H)-one. GTP + 4 H2O <=> Formate + 2,5-Diamino-6-(5-phospho-D-ribosylamino)pyrimidin-4(3H)-one + 2 Orthophosphate (R00425, EC 3.5.4.25). Catalysed by 3,4-dihydroxy 2-butanone 4-phosphate synthase / GTP cyclohydrolase II: ribBA (BALOs_0042).
2. 2,5-Diamino-6-(5-phospho-D-ribosylamino)pyrimidin-4(3H)-one => 5-Amino-6-(5'-phosphoribosylamino)uracil. 2,5-Diamino-6-(5-phospho-D-ribosylamino)pyrimidin-4(3H)-one + H2O <=> 5-Amino-6-(5'-phosphoribosylamino)uracil + Ammonia (R03459, EC 3.5.4.26). Catalysed by diaminohydroxyphosphoribosylaminopyrimidine deaminase / 5-amino-6-(5-phosphoribosylamino)uracil reductase: ribD (BALOs_0040).
3. 5-Amino-6-(5'-phosphoribosylamino)uracil => 5-Amino-6-(5'-phospho-D-ribitylamino)uracil. 5-Amino-6-(5'-phospho-D-ribitylamino)uracil + NADP+ <=> 5-Amino-6-(5'-phosphoribosylamino)uracil + NADPH + H+ (R03458, EC 1.1.1.193). Catalysed by diaminohydroxyphosphoribosylaminopyrimidine deaminase / 5-amino-6-(5-phosphoribosylamino)uracil reductase: ribD.
4. 5-Amino-6-(5'-phospho-D-ribitylamino)uracil => 5-Amino-6-(1-D-ribitylamino)uracil. Reaction R07280. No gene is listed for this step.
5. New starting compound: D-Ribulose 5-phosphate => L-3,4-Dihydroxybutan-2-one 4-phosphate. D-Ribulose 5-phosphate <=> L-3,4-Dihydroxybutan-2-one 4-phosphate + Formate (R07281, EC 4.1.99.12). Catalysed by 3,4-dihydroxy 2-butanone 4-phosphate synthase: ribBA.
6. 5-Amino-6-(1-D-ribitylamino)uracil + L-3,4-Dihydroxybutan-2-one 4-phosphate => 6,7-Dimethyl-8-(D-ribityl)lumazine. 5-Amino-6-(1-D-ribitylamino)uracil + L-3,4-Dihydroxybutan-2-one 4-phosphate <=> 6,7-Dimethyl-8-(D-ribityl)lumazine + 2 H2O + Orthophosphate (R04457, EC 2.5.1.78). Catalysed by 6,7-dimethyl-8-ribityllumazine synthase: ribH (BALOs_0043).
7. 6,7-Dimethyl-8-(D-ribityl)lumazine => Riboflavin. 2 6,7-Dimethyl-8-(D-ribityl)lumazine <=> Riboflavin + 5-Amino-6-(1-D-ribitylamino)uracil (R00066, EC 2.5.1.9). Catalysed by riboflavin synthase: ribE (BALOs_0041).
8. Riboflavin => FMN. ATP + Riboflavin <=> ADP + FMN (R00549, EC 2.7.1.26). Catalysed by riboflavin kinase / FMN adenylyltransferase: ribF (BALOs_0141).
9. FMN => FAD. ATP + FMN <=> Diphosphate + FAD (R00161, EC 2.7.7.2). Catalysed by riboflavin kinase / FMN adenylyltransferase: ribF.

## Reaction sequence 9 (genes listed for only part of it)
1. Malonyl-[acyl-carrier protein] => Malonyl-[acp] methyl ester. Reaction R09543. No gene is listed for this step.
2. Malonyl-[acp] methyl ester => 3-Ketoglutaryl-[acp] methyl ester. Malonyl-[acp] methyl ester + Malonyl-[acyl-carrier protein] <=> 3-Ketoglutaryl-[acp] methyl ester + CO2 + Acyl-carrier protein (R10115, EC 2.3.1.179). Catalysed by 3-oxoacyl-[acyl-carrier-protein] synthase II: fabF (BALOs_0475), fabF (BALOs_1691).
3. 3-Ketoglutaryl-[acp] methyl ester => 3-Hydroxyglutaryl-[acp] methyl ester. 3-Ketoglutaryl-[acp] methyl ester + NADPH + H+ <=> 3-Hydroxyglutaryl-[acp] methyl ester + NADP+ (R10116, EC 1.1.1.100). Catalysed by 3-oxoacyl-[acyl-carrier protein] reductase: fabG (BALOs_0479), fabG (BALOs_1190), fabG (BALOs_1354).
4. 3-Hydroxyglutaryl-[acp] methyl ester => Enoylglutaryl-[acp] methyl ester. 3-Hydroxyglutaryl-[acp] methyl ester <=> Enoylglutaryl-[acp] methyl ester + H2O (R10117, EC 4.2.1.59). Catalysed by 3-hydroxyacyl-[acyl-carrier-protein] dehydratase: fabZ (BALOs_0446), fabZ (BALOs_0768), fabZ (BALOs_1355).
5. Enoylglutaryl-[acp] methyl ester => Glutaryl-[acp] methyl ester. Enoylglutaryl-[acp] methyl ester + NADPH + H+ <=> Glutaryl-[acp] methyl ester + NADP+ (R10118, EC 1.3.1.10). Catalysed by enoyl-[acyl-carrier protein] reductase I: fabI (BALOs_1356), fabI (BALOs_2019).
6. Glutaryl-[acp] methyl ester => 3-Ketopimeloyl-[acp] methyl ester. Glutaryl-[acp] methyl ester + Malonyl-[acyl-carrier protein] <=> 3-Ketopimeloyl-[acp] methyl ester + CO2 + Acyl-carrier protein (R10119, EC 2.3.1.179). Catalysed by 3-oxoacyl-[acyl-carrier-protein] synthase II: fabF.
7. 3-Ketopimeloyl-[acp] methyl ester => 3-Hydroxypimeloyl-[acp] methyl ester. 3-Ketopimeloyl-[acp] methyl ester + NADPH + H+ <=> 3-Hydroxypimeloyl-[acp] methyl ester + NADP+ (R10120, EC 1.1.1.100). Catalysed by 3-oxoacyl-[acyl-carrier protein] reductase: fabG.
8. 3-Hydroxypimeloyl-[acp] methyl ester => Enoylpimeloyl-[acp] methyl ester. 3-Hydroxypimeloyl-[acp] methyl ester <=> Enoylpimeloyl-[acp] methyl ester + H2O (R10121, EC 4.2.1.59). Catalysed by 3-hydroxyacyl-[acyl-carrier-protein] dehydratase: fabZ.
9. Enoylpimeloyl-[acp] methyl ester => Pimeloyl-[acyl-carrier protein] methyl ester. Enoylpimeloyl-[acp] methyl ester + NADPH + H+ <=> Pimeloyl-[acyl-carrier protein] methyl ester + NADP+ (R10122, EC 1.3.1.10). Catalysed by enoyl-[acyl-carrier protein] reductase I: fabI.
10. Pimeloyl-[acyl-carrier protein] methyl ester => Pimeloyl-[acyl-carrier protein]. Reaction R09725. No gene is listed for this step.

## Reaction sequence 10 (genes listed for only part of it)
1. Chorismate <=> Isochorismate (R01717, EC 5.4.4.2). Catalysed by menaquinone-specific isochorismate synthase: menF (BALOs_1502).
2. Isochorismate => 2-Succinyl-5-enolpyruvyl-6-hydroxy-3-cyclohexene-1-carboxylate. Isochorismate + 2-Oxoglutarate <=> 2-Succinyl-5-enolpyruvyl-6-hydroxy-3-cyclohexene-1-carboxylate + CO2 (R08165, EC 2.2.1.9). Catalysed by 2-succinyl-5-enolpyruvyl-6-hydroxy-3-cyclohexene-1-carboxylate synthase: menD (BALOs_1501).
3. 2-Succinyl-5-enolpyruvyl-6-hydroxy-3-cyclohexene-1-carboxylate => (1R,6R)-6-Hydroxy-2-succinylcyclohexa-2,4-diene-1-carboxylate. Reaction R08166. No gene is listed for this step.
4. (1R,6R)-6-Hydroxy-2-succinylcyclohexa-2,4-diene-1-carboxylate => 2-Succinylbenzoate. Reaction R04031. No gene is listed for this step.
5. 2-Succinylbenzoate => 2-Succinylbenzoyl-CoA. ATP + 2-Succinylbenzoate + CoA <=> AMP + Diphosphate + 2-Succinylbenzoyl-CoA (R04030, EC 6.2.1.26). Catalysed by o-succinylbenzoate---CoA ligase: menE (BALOs_1646).
6. 2-Succinylbenzoyl-CoA => 1,4-Dihydroxy-2-naphthoyl-CoA. 2-Succinylbenzoyl-CoA <=> 1,4-Dihydroxy-2-naphthoyl-CoA + H2O (R07263, EC 4.1.3.36). Catalysed by naphthoate synthase: menB (BALOs_2275).
7. 1,4-Dihydroxy-2-naphthoyl-CoA => 1,4-Dihydroxy-2-naphthoate. 1,4-Dihydroxy-2-naphthoyl-CoA + H2O <=> 1,4-Dihydroxy-2-naphthoate + CoA (R07262, EC 3.1.2.28). Catalysed by 1,4-dihydroxy-2-naphthoyl-CoA hydrolase: BALOs_2933.
8. 1,4-Dihydroxy-2-naphthoate + all-trans-Polyprenyl diphosphate => Demethylmenaquinol. all-trans-Polyprenyl diphosphate + 1,4-Dihydroxy-2-naphthoate <=> Demethylmenaquinol + Diphosphate + CO2 (R10757, EC 2.5.1.74). Catalysed by 1,4-dihydroxy-2-naphthoate polyprenyltransferase: menA (BALOs_1500).
9. Demethylmenaquinol => Menaquinol. Demethylmenaquinol + S-Adenosyl-L-methionine <=> Menaquinol + S-Adenosyl-L-homocysteine (R09736, EC 2.1.1.163). Catalysed by demethylmenaquinone methyltransferase / 2-methoxy-6-polyprenyl-1,4-benzoquinol methylase: ubiE (BALOs_1503).

## Reaction sequence 11
1. L-Glutamine => Carbamoyl phosphate. 2 ATP + L-Glutamine + HCO3- + H2O <=> 2 ADP + Orthophosphate + L-Glutamate + Carbamoyl phosphate (R00575, EC 6.3.5.5). Catalysed by carbamoyl-phosphate synthase large subunit: carB (BALOs_1681).
2. Carbamoyl phosphate => N-Carbamoyl-L-aspartate. Carbamoyl phosphate + L-Aspartate <=> Orthophosphate + N-Carbamoyl-L-aspartate (R01397, EC 2.1.3.2). Catalysed by aspartate carbamoyltransferase catalytic subunit: pyrB (BALOs_1680).
3. N-Carbamoyl-L-aspartate => (S)-Dihydroorotate. (S)-Dihydroorotate + H2O <=> N-Carbamoyl-L-aspartate (R01993, EC 3.5.2.3). Catalysed by dihydroorotase: BALOs_2324.
4. (S)-Dihydroorotate => Orotate. (S)-Dihydroorotate + Quinone <=> Orotate + Hydroquinone (R01868, EC 1.3.5.2). Catalysed by dihydroorotate dehydrogenase: BALOs_1200.
5. Orotate + 5-Phospho-alpha-D-ribose 1-diphosphate => Orotidine 5'-phosphate. Orotidine 5'-phosphate + Diphosphate <=> Orotate + 5-Phospho-alpha-D-ribose 1-diphosphate (R01870, EC 2.4.2.10). Catalysed by orotate phosphoribosyltransferase: pyrE (BALOs_1207).
6. Orotidine 5'-phosphate => UMP. Orotidine 5'-phosphate <=> UMP + CO2 (R00965, EC 4.1.1.23). Catalysed by orotidine-5'-phosphate decarboxylase: pyrF (BALOs_1682).

## Reaction sequence 12 (genes listed for only part of it)
1. L-Tryptophan => L-Formylkynurenine. L-Tryptophan + Oxygen <=> L-Formylkynurenine (R00678, EC 1.13.11.11). Catalysed by tryptophan 2,3-dioxygenase: BALOs_0230.
2. L-Formylkynurenine => L-Kynurenine. L-Formylkynurenine + H2O <=> Formate + L-Kynurenine (R01959, EC 3.5.1.9). Catalysed by arylformamidase: BALOs_0834.
3. L-Kynurenine => 3-Hydroxy-L-kynurenine. Reaction R01960. No gene is listed for this step.
4. 3-Hydroxy-L-kynurenine => 3-Hydroxyanthranilate. Reaction R02668. No gene is listed for this step.
5. 3-Hydroxyanthranilate => 2-Amino-3-carboxymuconate semialdehyde. Reaction R02665. No gene is listed for this step.
6. 2-Amino-3-carboxymuconate semialdehyde => Quinolinate. Quinolinate + H2O <=> 2-Amino-3-carboxymuconate semialdehyde (R04293). Non-enzymatic.
7. Quinolinate => Nicotinate D-ribonucleotide. Reaction R03348 (nadC), as in step 3 of reaction sequence 2.
8. Nicotinate D-ribonucleotide => Deamino-NAD+. Reaction R03005 (nadD), as in step 4 of reaction sequence 2.
9. Deamino-NAD+ => NAD+. Reaction R00257 (BALOs_1870), as in step 5 of reaction sequence 2.

## Reaction sequence 13 (genes listed for only part of it)
1. L-Valine <=> 3-Methyl-2-oxobutanoic acid. L-Valine + 2-Oxoglutarate <=> 3-Methyl-2-oxobutanoic acid + L-Glutamate (R01214, EC 2.6.1.42). Catalysed by branched-chain amino acid aminotransferase: BALOs_1109, BALOs_1151.
2. 3-Methyl-2-oxobutanoic acid => 2-Dehydropantoate. 5,10-Methylenetetrahydrofolate + 3-Methyl-2-oxobutanoic acid + H2O <=> Tetrahydrofolate + 2-Dehydropantoate (R01226, EC 2.1.2.11). Catalysed by 3-methyl-2-oxobutanoate hydroxymethyltransferase: panB (BALOs_0463).
3. 2-Dehydropantoate => (R)-Pantoate. Reaction R02472. No gene is listed for this step.
4. New starting compound: L-Aspartate => beta-Alanine. L-Aspartate <=> beta-Alanine + CO2 (R00489, EC 4.1.1.11). Catalysed by aspartate 1-decarboxylase: panD (BALOs_1672).
5. (R)-Pantoate + beta-Alanine => Pantothenate. ATP + (R)-Pantoate + beta-Alanine <=> AMP + Diphosphate + Pantothenate (R02473, EC 6.3.2.1). Catalysed by pantoate--beta-alanine ligase: panC (BALOs_0460).

## Reaction sequence 14 (genes listed for only part of it)
1. Tetrahydrofolate => 5,10-Methylenetetrahydrofolate. 5,10-Methylenetetrahydrofolate + Glycine + H2O <=> Tetrahydrofolate + L-Serine (R00945, EC 2.1.2.1). Catalysed by glycine hydroxymethyltransferase: glyA (BALOs_0474).
2. 5,10-Methylenetetrahydrofolate <=> 5,10-Methenyltetrahydrofolate. 5,10-Methylenetetrahydrofolate + NADP+ <=> 5,10-Methenyltetrahydrofolate + NADPH (R01220, EC 1.5.1.5). Catalysed by methylenetetrahydrofolate dehydrogenase (NADP+) / methenyltetrahydrofolate cyclohydrolase: folD (BALOs_2940).
3. 5,10-Methenyltetrahydrofolate <=> 10-Formyltetrahydrofolate. 5,10-Methenyltetrahydrofolate + H2O <=> 10-Formyltetrahydrofolate + H+ (R01655, EC 3.5.4.9). Catalysed by methylenetetrahydrofolate dehydrogenase (NADP+) / methenyltetrahydrofolate cyclohydrolase: folD.
4. 10-Formyltetrahydrofolate => Tetrahydrofolate. Reaction R00943. No gene is listed for this step.

## Further reactions
* Adenylyl-[sulfur-carrier protein] => Thiocarboxy-[sulfur-carrier protein]. [Enzyme]-S-sulfanylcysteine + Adenylyl-[sulfur-carrier protein] + Reduced acceptor <=> AMP + Thiocarboxy-[sulfur-carrier protein] + [Enzyme]-cysteine + Acceptor (R07461, EC 2.8.1.4). Catalysed by tRNA uracil 4-sulfurtransferase: thiI (BALOs_1172).
* 2-Methoxy-6-all-trans-polyprenyl-1,4-benzoquinol => 5-Methoxy-2-methyl-3-(all-trans-polyprenyl)benzene-1,4-diol. S-Adenosyl-L-methionine + 2-Methoxy-6-all-trans-polyprenyl-1,4-benzoquinol <=> S-Adenosyl-L-homocysteine + 5-Methoxy-2-methyl-3-(all-trans-polyprenyl)benzene-1,4-diol (R09737, EC 2.1.1.201). Catalysed by demethylmenaquinone methyltransferase / 2-methoxy-6-polyprenyl-1,4-benzoquinol methylase: ubiE.
* Cob(II)yrinate a,c diamide => Adenosyl cobyrinate a,c diamide. 2 ATP + 2 Cob(II)yrinate a,c diamide + [Reduced NADPH---hemoprotein reductase] <=> 2 Triphosphate + 2 Adenosyl cobyrinate a,c diamide + [Oxidized NADPH---hemoprotein reductase] (R12184, EC 2.5.1.17). Catalysed by cob(I)alamin adenosyltransferase: BALOs_2979.
* D-Fructose 6-phosphate => D-Mannose 6-phosphate. D-Mannose 6-phosphate <=> D-Fructose 6-phosphate (R00772, EC 5.3.1.8). Catalysed by mannose-6-phosphate isomerase: BALOs_0539.
* Dihydropteroate => Dihydrofolate. ATP + Dihydropteroate + L-Glutamate <=> ADP + Orthophosphate + Dihydrofolate (R02237, EC 6.3.2.12, 6.3.2.17). Catalysed by dihydrofolate synthase / folylpolyglutamate synthase: folC (BALOs_1294).
* Dihydrofolate <=> Tetrahydrofolate. Tetrahydrofolate + NAD+ <=> Dihydrofolate + NADH + H+ (R00936, EC 1.5.1.3). Catalysed by dihydrofolate reductase: folA (BALOs_1517).
* Dihydrofolate <=> Tetrahydrofolate. Tetrahydrofolate + NADP+ <=> Dihydrofolate + NADPH + H+ (R00939, EC 1.5.1.3). Catalysed by dihydrofolate reductase: folA.
* UDP-glucose => UDP-glucuronate. UDP-glucose + H2O + 2 NAD+ <=> UDP-glucuronate + 2 NADH + 2 H+ (R00286, EC 1.1.1.22). Catalysed by UDPglucose 6-dehydrogenase: BALOs_2603.
* 2-Oxo-3-hydroxy-4-phosphobutanoate <=> O-Phospho-4-hydroxy-L-threonine. O-Phospho-4-hydroxy-L-threonine + 2-Oxoglutarate <=> 2-Oxo-3-hydroxy-4-phosphobutanoate + L-Glutamate (R05085, EC 2.6.1.52). Catalysed by phosphoserine aminotransferase: serC (BALOs_1349).
* 3-Amino-2-oxopropyl phosphate => Pyridoxine phosphate. 3-Amino-2-oxopropyl phosphate + 1-Deoxy-D-xylulose 5-phosphate <=> Pyridoxine phosphate + Orthophosphate + 2 H2O (R05838, EC 2.6.99.2). Catalysed by pyridoxine 5-phosphate synthase: pdxJ (BALOs_1724).
* Pyridoxine phosphate => Pyridoxal phosphate. Pyridoxine phosphate + Oxygen <=> Hydrogen peroxide + Pyridoxal phosphate (R00278, EC 1.4.3.5). Catalysed by pyridoxamine 5'-phosphate oxidase: pdxH (BALOs_1076).
* Thiamin monophosphate => Thiamine. Thiamin monophosphate + H2O <=> Thiamine + Orthophosphate (R02135, EC 3.1.3.1). Catalysed by alkaline phosphatase: BALOs_1380.
* Thiamine => Thiamin diphosphate. ATP + Thiamine <=> AMP + Thiamin diphosphate (R00619, EC 2.7.6.2). Catalysed by thiamine pyrophosphokinase: BALOs_0925.
* Pimeloyl-[acyl-carrier protein] => 8-Amino-7-oxononanoate. Pimeloyl-[acyl-carrier protein] + L-Alanine <=> 8-Amino-7-oxononanoate + Acyl-carrier protein + CO2 (R10124, EC 2.3.1.47). Catalysed by 8-amino-7-oxononanoate synthase: BALOs_1234.
* Pimeloyl-CoA => 8-Amino-7-oxononanoate. Pimeloyl-CoA + L-Alanine <=> 8-Amino-7-oxononanoate + CoA + CO2 (R03210, EC 2.3.1.47). Catalysed by 8-amino-7-oxononanoate synthase: BALOs_1234.
* 3-Aminopropanal => beta-Alanine. 3-Aminopropanal + NAD+ + H2O <=> beta-Alanine + NADH + H+ (R00904, EC 1.2.1.3). Catalysed by aldehyde dehydrogenase (NAD+): BALOs_0202, BALOs_1964.
* 7,8-Dihydroneopterin 3'-triphosphate => 7,8-Dihydroneopterin. 7,8-Dihydroneopterin 3'-triphosphate + 3 H2O <=> 7,8-Dihydroneopterin + 3 Orthophosphate (R04620, EC 3.1.3.1). Catalysed by alkaline phosphatase: BALOs_1380.
* 7,8-Dihydroneopterin 3'-triphosphate => Dihydroneopterin phosphate. 7,8-Dihydroneopterin 3'-triphosphate + H2O <=> Dihydroneopterin phosphate + Diphosphate (R04638, EC 3.6.1.67). Catalysed by dihydroneopterin triphosphate diphosphatase: ntpA (BALOs_0338).
* Chorismate => 4-Amino-4-deoxychorismate. Chorismate + L-Glutamine <=> 4-Amino-4-deoxychorismate + L-Glutamate (R01716, EC 2.6.1.85). Catalysed by para-aminobenzoate synthetase component II: pabA (BALOs_1296); para-aminobenzoate synthetase component I: pabB (BALOs_2447).
* Phylloquinone => Phylloquinol. Phylloquinone + NADH + H+ <=> Phylloquinol + NAD+ (R03816, EC 1.6.5.2). Catalysed by NAD(P)H dehydrogenase (quinone): BALOs_0761; NAD(P)H dehydrogenase (quinone): BALOs_0856.
* Heme => Heme O. Heme + H2O + trans,trans-Farnesyl diphosphate <=> Heme O + Diphosphate (R07411, EC 2.5.1.141). Catalysed by heme o synthase: cyoE (BALOs_0232).
* Heme O => Heme A. Heme O + H2O + 2 Acceptor <=> Heme A + 2 Reduced acceptor (R07412, EC 1.17.99.9). Catalysed by heme a synthase: BALOs_0231.
* GTP => 7,8-Dihydroneopterin 3'-triphosphate. GTP + H2O <=> 7,8-Dihydroneopterin 3'-triphosphate + Formate (R00424, EC 3.5.4.16). Catalysed by GTP cyclohydrolase IB: BALOs_2330.
* 7,8-Dihydroneopterin 3'-triphosphate => 6-Pyruvoyltetrahydropterin. 7,8-Dihydroneopterin 3'-triphosphate <=> 6-Pyruvoyltetrahydropterin + Triphosphate (R04286, EC 4.2.3.12). Catalysed by 6-pyruvoyltetrahydropterin/6-carboxytetrahydropterin synthase: queD (BALOs_2432).
* Menaquinone => Menaquinol. Menaquinone + H+ + NADH <=> Menaquinol + NAD+ (R02964, EC 1.6.5.2). Catalysed by NAD(P)H dehydrogenase (quinone): BALOs_0761; NAD(P)H dehydrogenase (quinone): BALOs_0856.
* NAD+ => NADP+. ATP + NAD+ <=> ADP + NADP+ (R00104, EC 2.7.1.23). Catalysed by NAD+ kinase: ppnK (BALOs_0114).
* Dihydrofolate <=> Folate. Dihydrofolate + NAD+ <=> Folate + NADH + H+ (R02235, EC 1.5.1.3). Catalysed by dihydrofolate reductase: folA.
* Folate => Tetrahydrofolate. Tetrahydrofolate + 2 NAD+ <=> Folate + 2 NADH + 2 H+ (R00937, EC 1.5.1.3). Catalysed by dihydrofolate reductase: folA.
* Tetrahydrofolate <=> THF-L-glutamate. ATP + Tetrahydrofolate + L-Glutamate <=> ADP + Orthophosphate + THF-L-glutamate (R00942, EC 6.3.2.17). Catalysed by dihydrofolate synthase / folylpolyglutamate synthase: folC.
* Folate => Tetrahydrofolate. Tetrahydrofolate + 2 NADP+ <=> Folate + 2 NADPH + 2 H+ (R00940, EC 1.5.1.3). Catalysed by dihydrofolate reductase: folA.
* Dihydrofolate <=> Folate. Dihydrofolate + NADP+ <=> Folate + NADPH + H+ (R02236, EC 1.5.1.3). Catalysed by dihydrofolate reductase: folA.
* Enzyme N6-(dihydrolipoyl)lysine <=> Enzyme N6-(lipoyl)lysine. Enzyme N6-(dihydrolipoyl)lysine + NAD+ <=> Enzyme N6-(lipoyl)lysine + NADH + H+ (R07618, EC 1.8.1.4). Catalysed by dihydrolipoyl dehydrogenase: BALOs_1912, BALOs_2516.
* L-Methionine => S-Adenosyl-L-methionine. Orthophosphate + Diphosphate + S-Adenosyl-L-methionine <=> ATP + L-Methionine + H2O (R00177, EC 2.5.1.6). Catalysed by S-adenosylmethionine synthetase: metK (BALOs_2584).
* Cob(I)alamin => Cobamide coenzyme. ATP + Cob(I)alamin <=> Triphosphate + Cobamide coenzyme (R01492, EC 2.5.1.17). Catalysed by cob(I)alamin adenosyltransferase: BALOs_2979.
* 3-(4-Hydroxyphenyl)pyruvate => Homogentisate. 3-(4-Hydroxyphenyl)pyruvate + Oxygen <=> Homogentisate + CO2 (R02521, EC 1.13.11.27). Catalysed by 4-hydroxyphenylpyruvate dioxygenase: BALOs_1955.
* L-Cysteine => [Enzyme]-S-sulfanylcysteine. [Enzyme]-cysteine + L-Cysteine <=> [Enzyme]-S-sulfanylcysteine + L-Alanine (R07460, EC 2.8.1.7). Catalysed by cysteine desulfurase: iscS (BALOs_1171), iscS (BALOs_1721), iscS (BALOs_2716).
* Octanoic acid => [Lipoyl-carrier protein E2]-N6-octanoyl-L-lysine. ATP + Octanoic acid + Lipoyl-carrier protein E2 <=> [Lipoyl-carrier protein E2]-N6-octanoyl-L-lysine + AMP + Diphosphate (R12429, EC 6.3.1.20). Catalysed by lipoate---protein ligase: lplA (BALOs_1676).
* 7,8-Dihydrobiopterin => Tetrahydrobiopterin. Tetrahydrobiopterin + NADP+ <=> 7,8-Dihydrobiopterin + NADPH + H+ (R11765, EC 1.5.1.3). Catalysed by dihydrofolate reductase: folA.
* THF-polyglutamate <=> THF-polyglutamate. ATP + THF-polyglutamate(n) + L-Glutamate <=> ADP + Orthophosphate + THF-polyglutamate(n+1) (R04241, EC 6.3.2.17). Catalysed by dihydrofolate synthase / folylpolyglutamate synthase: folC.

## Other genes on the map
* folK (BALOs_2996): 2-amino-4-hydroxy-6-hydroxymethyldihydropteridine diphosphokinase [K00950; EC 2.7.6.3]

This pathway is Biosynthesis of cofactors - Halobacteriovorax sp. BALOs_7.
KEGG pathway hax01240
Class: Pathway map

## Modules complete in this genome
* Adenine ribonucleotide biosynthesis, IMP => ADP,ATP (M00049)
* Pyrimidine ribonucleotide biosynthesis, UMP => UDP/UTP,CDP/CTP (M00052)
* NAD biosynthesis, aspartate => quinolinate => NAD (M00115)
* Glutathione biosynthesis, glutamate => glutathione (M00118)
* Coenzyme A biosynthesis, pantothenate => CoA (M00120)
* Lipoic acid biosynthesis, plants and bacteria, octanoyl-ACP => dihydrolipoyl-E2/H (M00881)
